One subsystem of Escherichia_albertii_Metacyc (JunGeng/Microbiota-D3), a genome-scale metabolic model of Escherichia albertii: 3 reactions and 1 gene.

1. uroporphyrinogen-III C-methyltransferase;uroporphyrin-III (C2)-methyltransferase;S-adenosyl-L-methionine:uroporphyrinogen-III C-methyltransferase;uroporphyrinogen-III (C2)-methyltransferase
   S-Adenosyl-L-methionine + uroporphyrinogen-III -> S-adenosyl-L-homocysteine + precorrin-1 + H+  (system)
   Genes: WP_000349912.1

2. uroporphyrinogen-III (C7)-methyltransferase;uroporphyrin-III (C7)-methyltransferase;precorrin-1 C-methyltransferase;S-adenosyl-L-methionine:precorrin-1 C-methyltransferase
   precorrin-1 + S-Adenosyl-L-methionine -> S-adenosyl-L-homocysteine + precorrin-2  (system)
   Genes: WP_000349912.1

3. precorrin-2 dehydrogenase, EC 1.3.1.76
   precorrin-2 + NAD+ -> NADH + 2 H+ + sirohydrochlorin  (system)
   Genes: WP_000349912.1

Subsystem: factor 430 biosynthesis